Pathway: Glyoxylate and dicarboxylate metabolism - Sphingobium sp. YBL2
KEGG pathway syb00630
Organism: Sphingobium sp. YBL2 (Prokaryotes > Bacteria > Alphaproteobacteria > Sphingobium)
Genes are placed on KEGG's reference pathway by orthology. The organism may not use every step.
Only part of this genome's gene assignments is listed here.
Class: Metabolism > Carbohydrate metabolism

Glyoxylate cycle (module M00012, complete in this genome):
1) Acetyl-CoA + Oxaloacetate <=> Citrate. Citrate + CoA <=> Acetyl-CoA + H2O + Oxaloacetate (R00351, EC 2.3.3.1). Catalysed by citrate synthase: TZ53_14080, gltA (TZ53_15170).
2) Citrate <=> cis-Aconitate. Citrate <=> cis-Aconitate + H2O (R01325, EC 4.2.1.3). Catalysed by aconitate hydratase: TZ53_20350.
3) cis-Aconitate <=> Isocitrate. Isocitrate <=> cis-Aconitate + H2O (R01900, EC 4.2.1.3). Catalysed by aconitate hydratase: TZ53_20350.
4) Isocitrate => Glyoxylate. Isocitrate <=> Succinate + Glyoxylate (R00479, EC 4.1.3.1). Catalysed by isocitrate/methylisocitrate lyase: TZ53_01110.
5) Acetyl-CoA + Glyoxylate => (S)-Malate. (S)-Malate + CoA <=> Acetyl-CoA + H2O + Glyoxylate (R00472, EC 2.3.3.9). Catalysed by malate synthase: TZ53_17300. Alternatively: L-Malyl-CoA <=> Acetyl-CoA + Glyoxylate (R00473). Then: L-Malyl-CoA + H2O <=> (S)-Malate + CoA (R10612, EC 3.1.2.30). Catalysed by (3S)-malyl-CoA thioesterase: TZ53_00395.
6) (S)-Malate <=> Oxaloacetate. (S)-Malate + NAD+ <=> Oxaloacetate + NADH + H+ (R00342, EC 1.1.1.37). Catalysed by malate dehydrogenase: TZ53_14850.

Propanoyl-CoA metabolism, propanoyl-CoA => succinyl-CoA (module M00741, complete in this genome):
1) Propanoyl-CoA => (S)-Methylmalonyl-CoA. ATP + Propanoyl-CoA + HCO3- <=> ADP + Orthophosphate + (S)-Methylmalonyl-CoA (R01859, EC 6.4.1.3). Catalysed by propionyl-CoA carboxylase alpha subunit: TZ53_19010; propionyl-CoA carboxylase beta subunit: TZ53_19030.
2) (S)-Methylmalonyl-CoA => (R)-Methylmalonyl-CoA. (R)-Methylmalonyl-CoA <=> (S)-Methylmalonyl-CoA (R02765, EC 5.1.99.1). Catalysed by methylmalonyl-CoA/ethylmalonyl-CoA epimerase: TZ53_05610, TZ53_18340, TZ53_19025.
3) (R)-Methylmalonyl-CoA <=> Succinyl-CoA (R00833, EC 5.4.99.2). Catalysed by methylmalonyl-CoA mutase: TZ53_19020.

Ethylmalonyl pathway (module M00373, partly present):
1) Acetyl-CoA => Acetoacetyl-CoA. 2 Acetyl-CoA <=> CoA + Acetoacetyl-CoA (R00238, EC 2.3.1.16, 2.3.1.9). Catalysed by acetyl-CoA C-acetyltransferase: TZ53_00415, TZ53_00475, TZ53_04145, TZ53_05405, TZ53_06955, TZ53_07410, TZ53_08345, TZ53_08585, TZ53_09330, TZ53_11025, TZ53_17135, TZ53_18400, TZ53_18990, TZ53_19660, TZ53_19965.
2) Acetoacetyl-CoA => (R)-3-Hydroxybutanoyl-CoA. (R)-3-Hydroxybutanoyl-CoA + NADP+ <=> Acetoacetyl-CoA + NADPH + H+ (R01977, EC 1.1.1.36). Catalysed by acetoacetyl-CoA reductase: TZ53_13740.
3) (R)-3-Hydroxybutanoyl-CoA => Crotonoyl-CoA. Reaction R03027.
4) Crotonoyl-CoA => (2S)-Ethylmalonyl-CoA. Reaction R09291.
5) (2S)-Ethylmalonyl-CoA <=> (2R)-Ethylmalonyl-CoA (R09979, EC 5.1.99.1). Catalysed by methylmalonyl-CoA/ethylmalonyl-CoA epimerase: TZ53_05610, TZ53_18340, TZ53_19025.
6) (2R)-Ethylmalonyl-CoA => (2S)-Methylsuccinyl-CoA. Reaction R09292.
7) (2S)-Methylsuccinyl-CoA => 2-Methylfumaryl-CoA. (2S)-Methylsuccinyl-CoA + Electron-transferring flavoprotein <=> 2-Methylfumaryl-CoA + Reduced electron-transferring flavoprotein (R09293, EC 1.3.8.12). Catalysed by (2S)-methylsuccinyl-CoA dehydrogenase: TZ53_15780.
8) 2-Methylfumaryl-CoA => L-erythro-3-Methylmalyl-CoA. Reaction R05076.
9) L-erythro-3-Methylmalyl-CoA => Propanoyl-CoA + Glyoxylate. Reaction R00934.
10) Glyoxylate <=> L-Malyl-CoA. Reaction R00473.
11) L-Malyl-CoA => (S)-Malate. Reaction R10612 (TZ53_00395), as in step 5 of module M00012.
12) From the product of step 9: Propanoyl-CoA => (S)-Methylmalonyl-CoA. Reaction R01859 (TZ53_19010, TZ53_19030), as in step 1 of module M00741.
13) (S)-Methylmalonyl-CoA => (R)-Methylmalonyl-CoA. Reaction R02765 (TZ53_05610, TZ53_18340, TZ53_19025), as in step 2 of module M00741.
14) (R)-Methylmalonyl-CoA => Succinyl-CoA. Reaction R00833 (TZ53_19020), as in step 3 of module M00741.

Further reactions:
2-Phosphoglycolate => Glycolate. 2-Phosphoglycolate + H2O <=> Glycolate + Orthophosphate (R01334, EC 3.1.3.18). Catalysed by phosphoglycolate phosphatase: TZ53_02000, TZ53_14890, TZ53_15410.
Hydrogen peroxide => Oxygen. 2 Hydrogen peroxide <=> Oxygen + 2 H2O (R00009, EC 1.11.1.6). Catalysed by catalase: TZ53_24755.
Glycine => L-Serine. 5,10-Methylenetetrahydrofolate + Glycine + H2O <=> Tetrahydrofolate + L-Serine (R00945, EC 2.1.2.1). Catalysed by glycine hydroxymethyltransferase: glyA (TZ53_17200).
Hydroxypyruvate => D-Glycerate. D-Glycerate + NAD+ <=> Hydroxypyruvate + NADH + H+ (R01388, EC 1.1.1.26, 1.1.1.81). Catalysed by glyoxylate reductase: TZ53_20405; glyoxylate/hydroxypyruvate reductase: TZ53_01705, TZ53_01930.
Hydroxypyruvate => D-Glycerate. D-Glycerate + NADP+ <=> Hydroxypyruvate + NADPH + H+ (R01392, EC 1.1.1.79, 1.1.1.81). Catalysed by glyoxylate/hydroxypyruvate reductase: TZ53_01705, TZ53_01930.
D-Glycerate => 3-Phospho-D-glycerate. ATP + D-Glycerate <=> ADP + 3-Phospho-D-glycerate (R01514, EC 2.7.1.31). Catalysed by D-glycerate 3-kinase: TZ53_01470.
Glycine => Ammonia. Glycine + Tetrahydrofolate + NAD+ <=> 5,10-Methylenetetrahydrofolate + Ammonia + CO2 + NADH + H+ (R01221, EC 1.4.1.27). Catalysed by glycine cleavage system P protein (glycine dehydrogenase) subunit 1: TZ53_00860; glycine cleavage system P protein (glycine dehydrogenase) subunit 2: TZ53_00855; dihydrolipoyl dehydrogenase: TZ53_14875, TZ53_19885; glycine cleavage system T protein (aminomethyltransferase): TZ53_00870; glycine cleavage system H protein: TZ53_00865.
Formate <=> CO2. Formate + NAD+ <=> H+ + CO2 + NADH (R00519, EC 1.17.1.9). Catalysed by formate dehydrogenase major subunit: TZ53_09265; formate dehydrogenase subunit delta: TZ53_09270; formate dehydrogenase subunit gamma: TZ53_09255.
Glycolate <=> Glyoxylate. Glycolate + NADP+ <=> Glyoxylate + NADPH + H+ (R00465, EC 1.1.1.79). Catalysed by glyoxylate/hydroxypyruvate reductase: TZ53_01705, TZ53_01930.
Glycolate <=> Glyoxylate. Glycolate + NAD+ <=> Glyoxylate + NADH + H+ (R00717, EC 1.1.1.26). Catalysed by glyoxylate reductase: TZ53_20405.
L-Glutamate => L-Glutamine. ATP + L-Glutamate + Ammonia <=> ADP + Orthophosphate + L-Glutamine (R00253, EC 6.3.1.2). Catalysed by glutamine synthetase: glnA (TZ53_19680), TZ53_23515.
Acetate => Acetyl-CoA. ATP + Acetate + CoA <=> AMP + Diphosphate + Acetyl-CoA (R00235, EC 6.2.1.1). Catalysed by acetyl-CoA synthetase: TZ53_03290, TZ53_08505, TZ53_08800.
4-Hydroxy-2-oxoglutarate <=> Pyruvate + Glyoxylate (R00470, EC 4.1.3.42). Catalysed by 2-dehydro-3-deoxyphosphogluconate aldolase / (4S)-4-hydroxy-2-oxoglutarate aldolase: TZ53_20020.
N-Formylderivatives => Formate. Formamide + H2O <=> Formate + Ammonia (R00524, EC 3.5.1.49). Catalysed by formamidase: TZ53_07970.
N-Formylderivatives => Formate. N-Formyl-L-glutamate + H2O <=> Formate + L-Glutamate (R00525, EC 3.5.1.68). Catalysed by N-formylglutamate deformylase: TZ53_08140.
N-Formylderivatives => Formate. 10-Formyltetrahydrofolate + H2O <=> Formate + Tetrahydrofolate (R00944, EC 3.5.1.10). Catalysed by formyltetrahydrofolate deformylase: TZ53_16560.
N-Formylderivatives => Formate. L-Formylkynurenine + H2O <=> Formate + L-Kynurenine (R01959, EC 3.5.1.9). Catalysed by arylformamidase: TZ53_10565.
meso-Tartaric acid <=> 2-Hydroxy-3-oxosuccinate. meso-Tartaric acid + NAD+ <=> 2-Hydroxy-3-oxosuccinate + NADH + H+ (R02545, EC 1.1.1.93). Catalysed by tartrate dehydrogenase/decarboxylase / D-malate dehydrogenase: TZ53_01815.
(R,R)-Tartaric acid <=> 2-Hydroxy-3-oxosuccinate. (R,R)-Tartaric acid + NAD+ <=> 2-Hydroxy-3-oxosuccinate + NADH + H+ (R06180, EC 1.1.1.93). Catalysed by tartrate dehydrogenase/decarboxylase / D-malate dehydrogenase: TZ53_01815.

Modules complete in this genome:
Glyoxylate cycle (M00012)
Propanoyl-CoA metabolism, propanoyl-CoA => succinyl-CoA (M00741)
Glycine cleavage system (M00621)
